One subsystem of Path2Models BMID000000141873, a genome-scale metabolic model of Staphylococcus aureus subsp. aureus M013: 4 reactions and 5 genes.
The model assigns no subsystems; reactions are grouped by the KEGG pathway of their KEGG reaction, so a group may be only a fragment of its pathway. Arrows are two-way because the pipeline did not curate directions.

- CoA + acetoacetyl-CoA(4-) ⇌ 2 acetyl-CoA(4-) in the intracellular. Acetyl-CoA:acetyl-CoA C-acetyltransferase (EC 2.3.1.16, 2.3.1.9), encoded by M013TW_0333 or M013TW_0563.
- H(+) + NADH(2-) + acetyl-CoA(4-) ⇌ CoA + acetaldehyde + NAD(+) in the intracellular. acetaldehyde:NAD+ oxidoreductase (CoA-acetylating) (EC 1.2.1.10), encoded by M013TW_0138.
- H(+) + acetoacetyl-CoA(4-) + NADPH ⇌ (S)-3-hydroxybutanoyl-CoA(4-) + NADP(+) in the intracellular. (S)-3-Hydroxybutanoyl-CoA:NADP+ oxidoreductase (EC 1.1.1.157, 1.1.1.35), encoded by M013TW_0211.
- (3E)-2-oxohex-3-enedioate ⇌ (3E)-2-oxohex-3-enedioate in the intracellular. R03966 (EC 5.3.2.-, 5.3.2.6), encoded by M013TW_1309.

Subsystem: Benzoate degradation